Anaplerotic Reactions in Actinomyces cardiffensis F0333
Subsystem of EMBL GEMs Actinomyces cardiffensis F0333, a genome-scale metabolic model of Actinomyces cardiffensis F0333. It holds 5 reactions and 4 genes.
The model file names no subsystems; reactions are grouped by the subsystem or pathway that their identifiers have in BiGG, VMH, KEGG or MetaCyc, so a group may be only a fragment of its pathway.

- L-Malate + NAD+ -> CO2 + NADH + Pyruvate in the cytosol. Malic enzyme (NAD) (EC 1.1.1.39), encoded by FFA61_RS05965 [WP_005964600_1].
- L-Malate + NADP+ -> CO2 + NADPH + Pyruvate in the cytosol. Malic enzyme (NADP) (EC 1.1.1.40), encoded by FFA61_RS05965 [WP_005964600_1].
- H2O + Diphosphate -> H+ + 2 Phosphate in the cytosol. Inorganic diphosphatase (EC 3.6.1.1), encoded by FFA61_RS02055 [WP_005962112_1] or FFA61_RS07440 [WP_040313623_1].
- H2O + Inorganic triphosphate -> H+ + Phosphate + Diphosphate in the cytosol. Inorganic triphosphatase (EC 3.6.1.25), encoded by FFA61_RS02055 [WP_005962112_1].
- ATP + Oxaloacetate -> ADP + CO2 + Phosphoenolpyruvate in the cytosol. Phosphoenolpyruvate carboxykinase (EC 4.1.1.49), encoded by FFA61_RS00575 [WP_005962448_1].